One subsystem of 89093.5 (emmamglass/ProbioticsAndWomensHealth), a genome-scale metabolic model of Ignavigranum ruoffiae: 5 reactions and 6 genes.
The model file names no subsystems; reactions are grouped by the subsystem or pathway that their identifiers have in BiGG, VMH, KEGG or MetaCyc, so a group may be only a fragment of its pathway.
Gene identifiers with a prefix, such as asan:AWM72_03030, appear to be sequence matches in KEGG and can belong to other species.

reaction | equation | compartment | EC | gene rule | PMID
RXN-2962 | S-(Hydroxymethyl)glutathione + NAD <=> NADH + H+ + S-Formylglutathione | cytosol | 1.-.-.-, 1.1.1.284 | asan:AWM72_03030 | -
S-FORMYLGLUTATHIONE-HYDROLASE-RXN | S-Formylglutathione + H2O <=> GSH + Formate + H+ | cytosol | 3.1.2.12 | nsf:FAH66_03390 or asan:AWM72_03025 | -
(2S)-Lactyl-2-Diphospho-5'-Guanosine:7,8-Didemethyl-8-Hydroxy-5-Deazariboflavin Lactylphosphotransferase | 7,8-didemethyl-8-hydroxy-5-deazariboflavin + lactyl-(2)-diphospho-(5')-guanosine => 10-[(2S,3S,4R)-5-{[(1S)-1-carboxylatoethyl phosphonato]oxy}-2,3,4-trihydroxypentyl]-8-hydroxy- 2,4-dioxo-2H,3H,4H,10H-pyrimido[4,5-b]quinolin-3-ide + H+ + GMP | cytosol | 2.7.8.28 | gac:GACE_1169 | -
Fructose-1,6-Bisphosphatase, Putative / D-Fructose-1,6-Bisphosphate 1-Phosphohydrolase, Putative / Fbpase, Putative | D-fructose-1,6-bisphosphate + H2O <=> Phosphate + D-fructose-6-phosphate | cytosol | 3.1.3.11 | abae:CL176_10640 | -
Phosphofructokinase | ATP + D-fructose-6-phosphate <=> ADP + H+ + D-fructose-1,6-bisphosphate | cytosol | 2.7.1.11 | abae:CL176_07525 | -

Subsystem: Methane metabolism